Pathway: Sulfur cycle - Arcobacter aquimarinus
KEGG pathway aaqi01320
Organism: Arcobacter aquimarinus (Prokaryotes > Bacteria > Campylobacterota > Arcobacter)
The steps and any description are KEGG's general ones. This genome's genes are matched to them by orthology.
Class: Pathway map

## Assimilatory sulfate reduction, sulfate => H2S (module M00176, partly present)
(1) Sulfate => Adenylyl sulfate. ATP + Sulfate <=> Diphosphate + Adenylyl sulfate (R00529, EC 2.7.7.4). Catalysed by sulfate adenylyltransferase subunit 1: cysN (AAQM_2505); sulfate adenylyltransferase subunit 2: cysD (AAQM_2504).
(2) Adenylyl sulfate => 3'-Phosphoadenylyl sulfate. Reaction R00509. No gene is listed for this step.
(3) 3'-Phosphoadenylyl sulfate => Sulfite. Thioredoxin + 3'-Phosphoadenylyl sulfate <=> Thioredoxin disulfide + Sulfite + Adenosine 3',5'-bisphosphate (R02021, EC 1.8.4.8). Catalysed by phosphoadenosine phosphosulfate reductase: cysH (AAQM_2503).
(4) Sulfite => Hydrogen sulfide. Hydrogen sulfide + 6 Oxidized ferredoxin + 3 H2O <=> Sulfite + 6 Reduced ferredoxin + 6 H+ (R00859, EC 1.8.7.1). Catalysed by sulfite reductase (ferredoxin): nirA (AAQM_2189), cysI (AAQM_2506).

## Further reactions
  Thiosulfate => Tetrathionate. 2 Thiosulfate + 2 Ferricytochrome c <=> Tetrathionate + 2 Ferrocytochrome c (R00029, EC 1.8.2.2). Catalysed by thiosulfate dehydrogenase: AAQM_0931.
  Thiosulfate => Sulfate. Thiosulfate + 5 H2O + 8 Ferricytochrome c <=> 2 Sulfate + 8 Ferrocytochrome c + 10 H+ (R10151). Catalysed by L-cysteine S-thiosulfotransferase: soxA (AAQM_0617); L-cysteine S-thiosulfotransferase: soxX (AAQM_0614); S-sulfosulfanyl-L-cysteine sulfohydrolase: soxB (AAQM_0619); sulfane dehydrogenase subunit SoxC: soxC (AAQM_0612); sulfur-oxidizing protein SoxY: soxY (AAQM_0615); sulfur-oxidizing protein SoxZ: soxZ (AAQM_0616); S-disulfanyl-L-cysteine oxidoreductase SoxD: soxD (AAQM_0613).
  Hydrogen sulfide => Sulfur. Hydrogen sulfide + 2 Ferricytochrome c <=> Sulfur + 2 Ferrocytochrome c + 2 H+ (R09499, EC 1.8.2.3). Catalysed by sulfide dehydrogenase [flavocytochrome c] flavoprotein chain: AAQM_1701; cytochrome subunit of sulfide dehydrogenase: AAQM_1700.
  Hydrogen sulfide => L-Cysteine. O-Acetyl-L-serine + Hydrogen sulfide <=> L-Cysteine + Acetate (R00897, EC 2.5.1.47). Catalysed by cysteine synthase: cysK (AAQM_2501).

## Modules complete in this genome
  Cysteine biosynthesis, serine => cysteine (M00021)
  Sulfur oxidation, SOX system, thiosulfate => sulfate (M00595)
  Sulfide oxidation, sulfide => sulfur (M00985)
